Pathway: Sulfur cycle - Pseudodesulfovibrio cashew
KEGG pathway psel01320
Organism: Pseudodesulfovibrio cashew (Prokaryotes > Bacteria > Thermodesulfobacteriota > Pseudodesulfovibrio)
Genes are placed on KEGG's reference pathway by orthology. The organism may not use every step.
Class: Pathway map

Sulfur is one of the six most common chemical elements CHNOPS that constitute living organisms. This map shows a biogeochemical cycle of sulfur compounds and how different microorganisms are responsible for chemical transformations under different environments including atmospheric, hydrospheric and lithospheric environments. Details of chemical reactions and responsible enzymes are shown in map00920 for Sulfur metabolism. Here chemical transformations are represented by KEGG modules, including sulfur reduction from elemental sulfur to hydrogen sulfide by sulfur-reducing bacteria and archaea, sulfide oxidation from hydrogen sulfide to elemental sulfur by sulfur-oxidizing phototrophs, sulfur oxidataion from thiosulfate to sulfate by sulfur-oxidizing chemotrophs, dissimilatory sulfate reduction by sulfate-reducing bacteria and archaea, and assimilatory sulfate reduction by both prokaryotes and eukaryotes excluding animals.

## Dissimilatory sulfate reduction, sulfate => H2S (module M00596, complete in this genome)
Step 1: Sulfate => Adenylyl sulfate. ATP + Sulfate <=> Diphosphate + Adenylyl sulfate (R00529, EC 2.7.7.4). Catalysed by sulfate adenylyltransferase: sat (GM415_07080).
Step 2: Adenylyl sulfate => Sulfite. AMP + Sulfite + FAD <=> Adenylyl sulfate + FADH2 (R08553, EC 1.8.99.2). Catalysed by adenylylsulfate reductase, subunit A: GM415_07090; adenylylsulfate reductase, subunit B: aprB (GM415_07085).
Step 3: Sulfite => Protein-trisulfide. Protein-trisulfide + NAD+ + 3 H2O <=> Protein dithiol + Sulfite + NADH + H+ (R00861, EC 1.8.1.22). Catalysed by dissimilatory sulfite reductase alpha subunit: dsrA (GM415_02170); dissimilatory sulfite reductase beta subunit: dsrB (GM415_02165).
Step 4: Protein-trisulfide => Hydrogen sulfide. Hydrogen sulfide + Protein dithiol + 2 p-Benzoquinone <=> Protein-trisulfide + 2 Hydroquinone (R13227, EC 1.8.5.10). Catalysed by [DsrC]-trisulfide reductase subunit M: GM415_06580; [DsrC]-trisulfide reductase subunit K: GM415_06575; [DsrC]-trisulfide reductase subunit J: GM415_06570; [DsrC]-trisulfide reductase subunit O: GM415_06565; [DsrC]-trisulfide reductase subunit P: GM415_06560.

## Assimilatory sulfate reduction, sulfate => H2S (module M00176, partly present)
Step 1: Sulfate => Adenylyl sulfate. Reaction R00529 (sat), as in step 1 of module M00596.
Step 2: Adenylyl sulfate => 3'-Phosphoadenylyl sulfate. ATP + Adenylyl sulfate <=> ADP + 3'-Phosphoadenylyl sulfate (R00509, EC 2.7.1.25). Catalysed by adenylylsulfate kinase: cysC (GM415_02100), GM415_13295.
Step 3: 3'-Phosphoadenylyl sulfate => Sulfite. Thioredoxin + 3'-Phosphoadenylyl sulfate <=> Thioredoxin disulfide + Sulfite + Adenosine 3',5'-bisphosphate (R02021, EC 1.8.4.8). Catalysed by phosphoadenosine phosphosulfate reductase: GM415_01600.
Step 4: Sulfite => Hydrogen sulfide. Reaction R00858 or R00859. No gene is listed for this step.

## Further reactions
Hydrogen sulfide => L-Cysteine. O-Acetyl-L-serine + Hydrogen sulfide <=> L-Cysteine + Acetate (R00897, EC 2.5.1.47). Catalysed by cysteine synthase: GM415_00485, cysK (GM415_14815).

## Modules complete in this genome
Cysteine biosynthesis, serine => cysteine (M00021)
Dissimilatory sulfate reduction, sulfate => H2S (M00596)
